Starch and sucrose metabolism in an organism or community that the file does not name
Subsystem of Model Exported from COBRA Toolbox (emilpaulitz/PCM), a genome-scale metabolic model of an organism or community that the file does not name. It holds 51 reactions and 24 genes.

1. trehalose-6-phosphate phosphohydrolase (R02778), EC 3.1.3.12
   H2O, water + alpha,alpha'-Trehalose 6-phosphate + 0.447825 prot_standard -> Orthophosphate + 2 H+, proton + alpha,alpha-Trehalose  (chloroplast)
   Note: Imported from aragem model, gpr from Uniprot

2. G1P adenylyltransferase (AGPase_h_EXP_1), EC 2.7.7.27
   Adenosine 5-triphosphate + H+, proton + Glucose 1-phosphate + 0.208805 prot_G00374 + 0.227572 prot_G00564 -> Diphosphate, Pyrophosphate + ADP-Glucose  (chloroplast)
   Genes: ATBay_0_1G14530 and ATBay_0_2G21540

3. UDPG pyrophosphorylase (reversible) (UGPase_h_REV), EC 2.7.7.9
   Diphosphate, Pyrophosphate + UDP-Glucose + 0.0364934 prot_G00934 -> Uridine triphosphate + H+, proton + Glucose 1-phosphate  (chloroplast)
   Genes: ATBay_0_3G51810

4. UDPG pyrophosphorylase (UGPase_h), EC 2.7.7.9
   Uridine triphosphate + H+, proton + Glucose 1-phosphate + 0.0364934 prot_G00934 -> Diphosphate, Pyrophosphate + UDP-Glucose  (chloroplast)
   Genes: ATBay_0_3G51810

5. UDP-glucose:glycogen 4-alpha-D-glucosyltransferase (R00292), EC 2.4.1.242
   UDP-Glucose + Starch, X+1 glucose units + 1.20881 prot_G00145 -> Uridine diphosphate + H+, proton + Starch, X+2 glucose units  (chloroplast)
   Genes: ATBay_0_1G39540

6. UDP-glucose:D-fructose 2-alpha-D-glucosyltransferase (reversible) (R00806_REV), EC 2.4.1.13
   Uridine diphosphate + H+, proton + Sucrose + 0.647426 prot_Q00917 -> UDP-Glucose + D-Fructose  (chloroplast)
   Genes: At5g49190
   Note: Evidence and GPR from Uniprot or BRENDA

7. UDP-glucose:glycogen 4-alpha-D-glucosyltransferase (R00292_2), EC 2.4.1.242
   UDP-Glucose + Starch, X+2 glucose units + 1.20881 prot_G00145 -> Uridine diphosphate + H+, proton + Starch, X+3 glucose units  (chloroplast)
   Genes: ATBay_0_1G39540

8. G1P adenylyltransferase (AGPase_h_EXP_2), EC 2.7.7.27
   Adenosine 5-triphosphate + H+, proton + Glucose 1-phosphate + 0.208805 prot_G00374 + 0.225177 prot_G01226 -> Diphosphate, Pyrophosphate + ADP-Glucose  (chloroplast)
   Genes: ATBay_0_1G14530 and ATBay_0_5G26780

9. ADP-glucose glucose-1-phosphohydrolase (R00951), EC 3.6.1.21
   H2O, water + ADP-Glucose + 1.50063 prot_Q9SZ63 -> Adenosine 5-monophosphate + 2 H+, proton + Glucose 1-phosphate  (chloroplast)
   Genes: At4g11980
   Note: Imported from aragem model, gpr from Uniprot

10. G1P adenylyltransferase (AGPase_h_EXP_3), EC 2.7.7.27
   Adenosine 5-triphosphate + H+, proton + Glucose 1-phosphate + 0.227572 prot_G00564 + 0.220574 prot_G01498 -> Diphosphate, Pyrophosphate + ADP-Glucose  (chloroplast)
   Genes: ATBay_0_2G21540 and ATBay_0_5G47230

11. starch synthase (StS_h1_EXP_1), EC 2.4.1.21
   H2O, water + ADP-Glucose + 0.0611186 prot_G00833 -> Adenosine 5-diphosphate + H+, proton + Starch, X+1 glucose units  (chloroplast)
   Genes: ATBay_0_3G10200

12. G1P adenylyltransferase (AGPase_h_EXP_4), EC 2.7.7.27
   Adenosine 5-triphosphate + H+, proton + Glucose 1-phosphate + 0.225177 prot_G01226 + 0.220574 prot_G01498 -> Diphosphate, Pyrophosphate + ADP-Glucose  (chloroplast)
   Genes: ATBay_0_5G26780 and ATBay_0_5G47230

13. starch synthase (StS_h1_EXP_2), EC 2.4.1.21
   H2O, water + ADP-Glucose + 0.08253 prot_G01091 -> Adenosine 5-diphosphate + H+, proton + Starch, X+1 glucose units  (chloroplast)
   Genes: ATBay_0_4G25440

14. G1P adenylyltransferase (AGPase_h_EXP_5), EC 2.7.7.27
   Adenosine 5-triphosphate + H+, proton + Glucose 1-phosphate + 0.208805 prot_G00374 + 0.268301 prot_P55230 -> Diphosphate, Pyrophosphate + ADP-Glucose  (chloroplast)
   Genes: ATBay_0_1G14530 and At1g27680

15. starch synthase (StS_h1_EXP_3), EC 2.4.1.21
   H2O, water + ADP-Glucose + 0.0502819 prot_G01359 -> Adenosine 5-diphosphate + H+, proton + Starch, X+1 glucose units  (chloroplast)
   Genes: ATBay_0_5G30990

16. G1P adenylyltransferase (AGPase_h_EXP_6), EC 2.7.7.27
   Adenosine 5-triphosphate + H+, proton + Glucose 1-phosphate + 0.220574 prot_G01498 + 0.268301 prot_P55230 -> Diphosphate, Pyrophosphate + ADP-Glucose  (chloroplast)
   Genes: ATBay_0_5G47230 and At1g27680

17. starch synthase (StS_h2_EXP_1), EC 2.4.1.21
   ADP-Glucose + Starch, X+1 glucose units + 0.0611186 prot_G00833 -> Adenosine 5-diphosphate + H+, proton + Starch, X+2 glucose units  (chloroplast)
   Genes: ATBay_0_3G10200

18. ATP:D-fructose 6-phosphotransferase (R00760), EC 2.7.1.1, 2.7.1.4
   Adenosine 5-triphosphate + H+, proton + D-Fructose + 0.00129479 prot_Q9C524 -> Adenosine 5-diphosphate + D-Fructose 6-phosphate  (chloroplast)
   Genes: At1g66430

19. UDP-glucose:D-fructose-6-phosphate 2-alpha-D-glucosyltransferase (R00766), EC 2.4.1.14
   UDP-Glucose + D-Fructose 6-phosphate + 0.447825 prot_standard -> Uridine diphosphate + H+, proton + Sucrose 6'-phosphate  (chloroplast)
   Note: Evidence and GPR from Uniprot or BRENDA

20. alpha-D-glucose 1,6-phosphomutase (R08639), EC 5.4.2.2
   2 H+, proton + Glucose 1-phosphate + 0.116693 prot_G01431 -> D-Glucose 6-phosphate  (chloroplast)
   Genes: ATBay_0_5G50540

21. D-glucose-6-phosphate aldose-ketose-isomerase (R00771), EC 5.3.1.9
   D-Glucose 6-phosphate + 0.00562206 prot_G01142 -> D-Fructose 6-phosphate  (chloroplast)
   Genes: ATBay_0_4G31590

22. D-glucose-6-phosphate aldose-ketose-isomerase (reversible) (R00771_REV), EC 5.3.1.9
   D-Fructose 6-phosphate + 0.0239154 prot_G01142 -> D-Glucose 6-phosphate  (chloroplast)
   Genes: ATBay_0_4G31590

23. alpha-D-glucose 1,6-phosphomutase (reversible) (R08639_REV), EC 5.4.2.2
   D-Glucose 6-phosphate + 0.0395819 prot_G01431 -> 2 H+, proton + Glucose 1-phosphate  (chloroplast)
   Genes: ATBay_0_5G50540

24. Phosphoglucomutase (reversible) (PGM_h_REV), EC 5.4.2.2
   Glucose 1-phosphate + 0.116693 prot_G01431 -> beta-D-glucose 6-phosphate  (chloroplast)
   Genes: ATBay_0_5G50540

25. Phosphoglucomutase (PGM_h), EC 5.4.2.2
   beta-D-glucose 6-phosphate + 0.0395819 prot_G01431 -> Glucose 1-phosphate  (chloroplast)
   Genes: ATBay_0_5G50540

26. 1,4-alpha-D-Glucan:orthophosphate alpha-D-glucosyltransferase (reversible) (R01821_2_REV), EC 3.2.1.1, 2.4.1.1
   Glucose 1-phosphate + Starch, X+2 glucose units + 0.177687 prot_G00226 -> Orthophosphate + Starch, X+3 glucose units  (chloroplast)
   Genes: ATBay_0_1G62710

27. disproportionating enzyme (DPE11_h), EC 2.4.1.25
   2 Starch, X+3 glucose units + 0.0258041 prot_G01555 -> Glucose + Starch, X+5 glucose units  (chloroplast)
   Genes: ATBay_0_5G63420

28. amylase (bAMY1_h_EXP_1), EC 3.2.1.1, 3.2.1.2
   H2O, water + Starch, X+5 glucose units + 0.0181851 prot_G00226 + 0.0115803 prot_G00836 -> Maltose + Starch, X+3 glucose units  (chloroplast)
   Genes: ATBay_0_1G62710 and ATBay_0_3G33190

29. disproportionating enzyme (DPE12_h), EC 2.4.1.25
   Maltose + Starch, X+1 glucose units + 11.5126 prot_G01555 -> Glucose + Starch, X+2 glucose units  (chloroplast)
   Genes: ATBay_0_5G63420

30. disproportionating enzyme (DPE13_h), EC 2.4.1.25
   Maltose + Starch, X+2 glucose units + 11.5126 prot_G01555 -> Glucose + Starch, X+3 glucose units  (chloroplast)
   Genes: ATBay_0_5G63420

31. 1,4-alpha-D-Glucan:orthophosphate alpha-D-glucosyltransferase (R01821_2), EC 3.2.1.1, 2.4.1.1
   Orthophosphate + Starch, X+3 glucose units + 0.272883 prot_G00226 -> Glucose 1-phosphate + Starch, X+2 glucose units  (chloroplast)
   Genes: ATBay_0_1G62710

32. (starch) phosphorylase (StP1_h), EC 3.2.1.1, 2.4.1.1
   Orthophosphate + Starch, X+2 glucose units + 0.272883 prot_G00226 + 0.309883 prot_Q9SD76 -> Glucose 1-phosphate + Starch, X+1 glucose units  (chloroplast)
   Genes: ATBay_0_1G62710 and At3g46970

33. starch synthase (StS_h2_EXP_2), EC 2.4.1.21
   ADP-Glucose + Starch, X+1 glucose units + 0.08253 prot_G01091 -> Adenosine 5-diphosphate + H+, proton + Starch, X+2 glucose units  (chloroplast)
   Genes: ATBay_0_4G25440

34. starch synthase (StS_h3_EXP_1), EC 2.4.1.21
   ADP-Glucose + Starch, X+2 glucose units + 0.0611186 prot_G00833 -> Adenosine 5-diphosphate + H+, proton + Starch, X+3 glucose units  (chloroplast)
   Genes: ATBay_0_3G10200

35. amylase (bAMY2_h_EXP_1), EC 3.2.1.1, 3.2.1.2
   H2O, water + Starch, X+3 glucose units + 0.0181851 prot_G00226 + 0.0115803 prot_G00836 -> Maltose + Starch, X+1 glucose units  (chloroplast)
   Genes: ATBay_0_1G62710 and ATBay_0_3G33190

36. starch synthase (StS_h2_EXP_3), EC 2.4.1.21
   ADP-Glucose + Starch, X+1 glucose units + 0.0502819 prot_G01359 -> Adenosine 5-diphosphate + H+, proton + Starch, X+2 glucose units  (chloroplast)
   Genes: ATBay_0_5G30990

37. starch synthase (StS_h3_EXP_2), EC 2.4.1.21
   ADP-Glucose + Starch, X+2 glucose units + 0.08253 prot_G01091 -> Adenosine 5-diphosphate + H+, proton + Starch, X+3 glucose units  (chloroplast)
   Genes: ATBay_0_4G25440

38. amylase (bAMY2_h_EXP_2), EC 3.2.1.1, 3.2.1.2
   H2O, water + Starch, X+3 glucose units + 0.0181851 prot_G00226 + 0.0111997 prot_G01039 -> Maltose + Starch, X+1 glucose units  (chloroplast)
   Genes: ATBay_0_1G62710 and ATBay_0_4G10590

39. amylase (bAMY2_h_EXP_3), EC 3.2.1.1, 3.2.1.2
   H2O, water + Starch, X+3 glucose units + 0.0181851 prot_G00226 + 0.0144462 prot_Q8L762 -> Maltose + Starch, X+1 glucose units  (chloroplast)
   Genes: ATBay_0_1G62710 and At2g32290

40. amylase (bAMY2_h_EXP_4), EC 3.2.1.1, 3.2.1.2
   H2O, water + Starch, X+3 glucose units + 0.0181851 prot_G00226 + 0.0121664 prot_P25853 -> Maltose + Starch, X+1 glucose units  (chloroplast)
   Genes: ATBay_0_1G62710 and At4g15210

41. amylase (bAMY2_h_EXP_5), EC 3.2.1.1, 3.2.1.2
   H2O, water + Starch, X+3 glucose units + 0.0181851 prot_G00226 + 0.0133145 prot_O23553 -> Maltose + Starch, X+1 glucose units  (chloroplast)
   Genes: ATBay_0_1G62710 and At4g17090

42. amylase (bAMY2_h_EXP_6), EC 3.2.1.1, 3.2.1.2
   H2O, water + Starch, X+3 glucose units + 0.0181851 prot_G00226 + 0.0126478 prot_Q8VYW2 -> Maltose + Starch, X+1 glucose units  (chloroplast)
   Genes: ATBay_0_1G62710 and At5g18670

43. starch synthase (StS_h3_EXP_3), EC 2.4.1.21
   ADP-Glucose + Starch, X+2 glucose units + 0.0502819 prot_G01359 -> Adenosine 5-diphosphate + H+, proton + Starch, X+3 glucose units  (chloroplast)
   Genes: ATBay_0_5G30990

44. amylase (bAMY1_h_EXP_2), EC 3.2.1.1, 3.2.1.2
   H2O, water + Starch, X+5 glucose units + 0.0181851 prot_G00226 + 0.0111997 prot_G01039 -> Maltose + Starch, X+3 glucose units  (chloroplast)
   Genes: ATBay_0_1G62710 and ATBay_0_4G10590

45. amylase (bAMY1_h_EXP_3), EC 3.2.1.1, 3.2.1.2
   H2O, water + Starch, X+5 glucose units + 0.0181851 prot_G00226 + 0.0144462 prot_Q8L762 -> Maltose + Starch, X+3 glucose units  (chloroplast)
   Genes: ATBay_0_1G62710 and At2g32290

46. amylase (bAMY1_h_EXP_4), EC 3.2.1.1, 3.2.1.2
   H2O, water + Starch, X+5 glucose units + 0.0181851 prot_G00226 + 0.0121664 prot_P25853 -> Maltose + Starch, X+3 glucose units  (chloroplast)
   Genes: ATBay_0_1G62710 and At4g15210

47. amylase (bAMY1_h_EXP_5), EC 3.2.1.1, 3.2.1.2
   H2O, water + Starch, X+5 glucose units + 0.0181851 prot_G00226 + 0.0133145 prot_O23553 -> Maltose + Starch, X+3 glucose units  (chloroplast)
   Genes: ATBay_0_1G62710 and At4g17090

48. amylase (bAMY1_h_EXP_6), EC 3.2.1.1, 3.2.1.2
   H2O, water + Starch, X+5 glucose units + 0.0181851 prot_G00226 + 0.0126478 prot_Q8VYW2 -> Maltose + Starch, X+3 glucose units  (chloroplast)
   Genes: ATBay_0_1G62710 and At5g18670

49. sucrose-6F-phosphate phosphohydrolase (R00805), EC 3.1.3.24
   H2O, water + Sucrose 6'-phosphate + 0.447825 prot_standard -> Orthophosphate + 2 H+, proton + Sucrose  (chloroplast)
   Note: Evidence and GPR from Uniprot or BRENDA

50. sucrose glucohydrolase (R00801), EC 3.2.1.10, 3.2.1.20, 3.2.1.26, 3.2.1.48
   H2O, water + Sucrose + 0.447825 prot_standard -> Glucose + D-Fructose  (chloroplast)
   Note: Evidence and GPR from Uniprot or BRENDA

51. UDP-glucose:D-fructose 2-alpha-D-glucosyltransferase (R00806), EC 2.4.1.13
   UDP-Glucose + D-Fructose + 0.647426 prot_Q00917 -> Uridine diphosphate + H+, proton + Sucrose  (chloroplast)
   Genes: At5g49190
   Note: Evidence and GPR from Uniprot or BRENDA

Genes: ATBay_0_1G14530, ATBay_0_2G21540, ATBay_0_5G26780, ATBay_0_5G47230, At1g27680, ATBay_0_5G63420, ATBay_0_5G50540, ATBay_0_1G39540, At1g66430, ATBay_0_4G31590, At5g49190, At4g11980, ATBay_0_1G62710, At3g46970, ATBay_0_3G10200, ATBay_0_4G25440, ATBay_0_5G30990, ATBay_0_3G51810, ATBay_0_3G33190, ATBay_0_4G10590, At2g32290, At4g15210, At4g17090, At5g18670